A KEGG organism pathway
Organism: Breznakiella homolactica (Prokaryotes > Bacteria > Spirochaetota > Breznakiella) (part 2 of 2)
Projected from a reference pathway through KEGG orthologs, so not all of it need apply to this organism.

Further reactions
  Oxaloacetate <=> Phosphoenolpyruvate. GTP + Oxaloacetate <=> GDP + Phosphoenolpyruvate + CO2 (R00431, EC 4.1.1.32). Catalysed by phosphoenolpyruvate carboxykinase (GTP): JFL75_18820.
  Oxaloacetate <=> Phosphoenolpyruvate. ITP + Oxaloacetate <=> IDP + Phosphoenolpyruvate + CO2 (R00726, EC 4.1.1.32). Catalysed by phosphoenolpyruvate carboxykinase (GTP): JFL75_18820.
  4-Coumarate <=> 4-Hydroxystyrene. 4-Coumarate <=> 4-Hydroxystyrene + CO2 (R02952, EC 4.1.1.102). Catalysed by flavin prenyltransferase: JFL75_05780.
  L-Tyrosine <=> 3-(4-Hydroxyphenyl)pyruvate. L-Tyrosine + 2-Oxoglutarate <=> 3-(4-Hydroxyphenyl)pyruvate + L-Glutamate (R00734, EC 2.6.1.1, 2.6.1.9). Catalysed by histidinol-phosphate aminotransferase: JFL75_06780; aspartate aminotransferase: JFL75_13795.
  Dimethylallyl diphosphate <=> tRNA containing 6-isopentenyladenosine. Dimethylallyl diphosphate + tRNA adenine <=> Diphosphate + tRNA containing 6-isopentenyladenosine (R01122, EC 2.5.1.75). Catalysed by tRNA dimethylallyltransferase: miaA (JFL75_10890).
  Dimethylallyl diphosphate <=> 1-Hydroxy-2-methyl-2-butenyl 4-diphosphate. Dimethylallyl diphosphate + 2 Oxidized ferredoxin + H2O <=> 1-Hydroxy-2-methyl-2-butenyl 4-diphosphate + 2 Reduced ferredoxin + 2 H+ (R08210, EC 1.17.7.4). Catalysed by 4-hydroxy-3-methylbut-2-en-1-yl diphosphate reductase: ispH.
  Menaquinone <=> Menaquinol. Menaquinone + H+ + NADH <=> Menaquinol + NAD+ (R02964, EC 1.6.5.2). Catalysed by NAD(P)H dehydrogenase (quinone): JFL75_17830.
  Phylloquinol <=> Phylloquinone. Phylloquinone + NADH + H+ <=> Phylloquinol + NAD+ (R03816, EC 1.6.5.2). Catalysed by NAD(P)H dehydrogenase (quinone): JFL75_17830.
  L-Valine <=> 3-Methyl-2-oxobutanoic acid. L-Valine + Pyruvate <=> 3-Methyl-2-oxobutanoic acid + L-Alanine (R01215, EC 2.6.1.66). Catalysed by alanine-synthesizing transaminase: JFL75_19405.
  2-Oxoglutarate <=> Succinyl-CoA. 2 Reduced ferredoxin + Succinyl-CoA + CO2 + 2 H+ <=> 2 Oxidized ferredoxin + 2-Oxoglutarate + CoA (R01197, EC 1.2.7.11, 1.2.7.3). Catalysed by 2-oxoglutarate/2-oxoacid ferredoxin oxidoreductase subunit alpha: JFL75_00685, vorB; 2-oxoglutarate/2-oxoacid ferredoxin oxidoreductase subunit beta: JFL75_00680, JFL75_04570; 2-oxoglutarate ferredoxin oxidoreductase subunit delta: JFL75_04580; 2-oxoglutarate ferredoxin oxidoreductase subunit gamma: JFL75_04565.
  2-Oxoglutarate <=> Succinyl-CoA. 2-Oxoglutarate + CoA + NAD+ <=> Succinyl-CoA + CO2 + NADH + H+ (R08549, EC 1.2.1.105). Catalysed by dihydrolipoyl dehydrogenase: lpdA.
  L-Glutamate <=> 2-Oxoglutarate. 2 L-Glutamate + NADP+ <=> L-Glutamine + 2-Oxoglutarate + NADPH + H+ (R00114, EC 1.4.1.13). Catalysed by glutamate synthase (NADPH) large chain: gltB (JFL75_00280); glutamate synthase (NADPH) small chain: JFL75_00275, gltA (JFL75_02360).
  L-Glutamate <=> L-Glutamyl 5-phosphate. ATP + L-Glutamate <=> ADP + L-Glutamyl 5-phosphate (R00239, EC 2.7.2.11). Catalysed by glutamate 5-kinase: proB (JFL75_01670), JFL75_12335.
  L-Glutamate <=> N-Acetyl-L-glutamate. Acetyl-CoA + L-Glutamate <=> CoA + N-Acetyl-L-glutamate (R00259, EC 2.3.1.1). Catalysed by glutamate N-acetyltransferase / amino-acid N-acetyltransferase: argJ (JFL75_20190); amino-acid N-acetyltransferase: argA (JFL75_19300); N-acetylglutamate synthase: JFL75_15230.
  N-Acetyl-L-glutamate <=> N-Acetyl-L-glutamate 5-phosphate. ATP + N-Acetyl-L-glutamate <=> ADP + N-Acetyl-L-glutamate 5-phosphate (R02649, EC 2.7.2.8). Catalysed by acetylglutamate kinase: argB (JFL75_20185).
  Uroporphyrinogen I <=> Coproporphyrinogen I. Uroporphyrinogen I <=> Coproporphyrinogen I + 4 CO2 (R04972, EC 4.1.1.37). Catalysed by uroporphyrinogen decarboxylase: JFL75_05150.
  3-Phospho-D-glycerate <=> 3-Phospho-D-glyceroyl phosphate. ATP + 3-Phospho-D-glycerate <=> ADP + 3-Phospho-D-glyceroyl phosphate (R01512, EC 2.7.2.3). Catalysed by phosphoglycerate kinase: JFL75_10025, JFL75_19810.
  3-Phospho-D-glycerate <=> 3-Phosphonooxypyruvate. 3-Phospho-D-glycerate + NAD+ <=> 3-Phosphonooxypyruvate + NADH + H+ (R01513, EC 1.1.1.95). Catalysed by D-3-phosphoglycerate dehydrogenase / 2-oxoglutarate reductase: JFL75_03270, JFL75_06280, JFL75_17325, JFL75_19635.
  L-Serine <=> Pyruvate. L-Serine <=> Pyruvate + Ammonia (R00220, EC 4.3.1.17). Catalysed by L-serine dehydratase: sdaAA (JFL75_15675), sdaAB (JFL75_15680).
  L-Serine <=> O-Phospho-L-serine. O-Phospho-L-serine + H2O <=> L-Serine + Orthophosphate (R00582, EC 3.1.3.3). Catalysed by phosphoserine / homoserine phosphotransferase: thrH.
  O-Phospho-L-serine <=> 3-Phosphonooxypyruvate. O-Phospho-L-serine + 2-Oxoglutarate <=> 3-Phosphonooxypyruvate + L-Glutamate (R04173, EC 2.6.1.52). Catalysed by phosphoserine aminotransferase: serC (JFL75_06275).
  L-Cystathionine <=> L-Homocysteine. L-Cystathionine + H2O <=> L-Homocysteine + Ammonia + Pyruvate (R01286, EC 4.4.1.13). Catalysed by cysteine-S-conjugate beta-lyase: JFL75_09160.
  L-Homocysteine <=> L-Methionine. 5-Methyltetrahydrofolate + L-Homocysteine <=> Tetrahydrofolate + L-Methionine (R00946, EC 2.1.1.13). Catalysed by 5-methyltetrahydrofolate--homocysteine methyltransferase: metH (JFL75_05000).
  2-(2'-Methylthio)ethylmalic acid <=> 3-(2'-Methylthio)ethylmalic acid (R08620, EC 4.2.1.170). Catalysed by 3-isopropylmalate/(R)-2-methylmalate dehydratase large subunit: JFL75_00695.
  2-Oxo-5-methylthiopentanoic acid <=> Homomethionine. 2-Oxo-5-methylthiopentanoic acid + L-Amino acid <=> Homomethionine + 2-Oxo acid (R08622, EC 2.6.1.-). Catalysed by branched-chain amino acid aminotransferase: ilvE.
  D-Glycerate <=> 2-Phospho-D-glycerate. D-Glycerate + ATP <=> 2-Phospho-D-glycerate + ADP (R08572, EC 2.7.1.165). Catalysed by glycerate 2-kinase: JFL75_04730.
  2-Phospho-D-glycerate <=> Phosphoenolpyruvate. 2-Phospho-D-glycerate <=> Phosphoenolpyruvate + H2O (R00658, EC 4.2.1.11). Catalysed by enolase 1/2/3: eno (JFL75_05755).
  2-Phospho-D-glycerate <=> 3-Phospho-D-glycerate (R01518, EC 5.4.2.11, 5.4.2.12). Catalysed by 2,3-bisphosphoglycerate-dependent phosphoglycerate mutase: gpmA (JFL75_15190); 2,3-bisphosphoglycerate-independent phosphoglycerate mutase: gpmI (JFL75_08745).
  Ammonia <=> L-Glutamine. L-Glutamine + H2O <=> L-Glutamate + Ammonia (R00256, EC 6.3.5.5). Catalysed by carbamoyl-phosphate synthase large subunit: carB; carbamoyl-phosphate synthase small subunit: carA.
  L-Proline <=> (S)-1-Pyrroline-5-carboxylate. L-Proline + NAD+ <=> (S)-1-Pyrroline-5-carboxylate + NADH + H+ (R01248, EC 1.5.1.2). Catalysed by pyrroline-5-carboxylate reductase: proC (JFL75_01675).
  L-Proline <=> (S)-1-Pyrroline-5-carboxylate. L-Proline + NADP+ <=> (S)-1-Pyrroline-5-carboxylate + NADPH + H+ (R01251, EC 1.5.1.2). Catalysed by pyrroline-5-carboxylate reductase: proC.
  ATP + Glycerol <=> ADP + sn-Glycerol 3-phosphate (R00847, EC 2.7.1.30). Catalysed by glycerol kinase: glpK (JFL75_15985).
  Links Triacylglycerol and 1,2-Diacyl-sn-glycerol. Triacylglycerol + H2O <=> 1,2-Diacyl-sn-glycerol + Fatty acid (R02250, EC 3.1.1.3). Catalysed by triacylglycerol lipase: JFL75_03475, JFL75_19720.
  Phosphatidate <=> CDP-diacylglycerol. CTP + Phosphatidate <=> Diphosphate + CDP-diacylglycerol (R01799, EC 2.7.7.41). Catalysed by phosphatidate cytidylyltransferase: JFL75_14195.
  Phosphatidate <=> 1-Acyl-sn-glycerol 3-phosphate. Phosphatidate + CoA <=> 1-Acyl-sn-glycerol 3-phosphate + Acyl-CoA (R02241, EC 2.3.1.51). Catalysed by 1-acyl-sn-glycerol-3-phosphate acyltransferase: JFL75_15365, JFL75_18565.
  1,2-Diacyl-sn-glycerol <=> Phosphatidate. ATP + 1,2-Diacyl-sn-glycerol <=> ADP + Phosphatidate (R02240, EC 2.7.1.107). Catalysed by diacylglycerol kinase (ATP): JFL75_06120.
  ADP <=> ATP. ATP + NDP <=> ADP + Nucleoside triphosphate (R00331, EC 2.7.4.6). Catalysed by nucleoside-diphosphate kinase: ndk (JFL75_05645).
  L-Glutamate 5-semialdehyde <=> L-Glutamyl 5-phosphate. L-Glutamate 5-semialdehyde + Orthophosphate + NADP+ <=> L-Glutamyl 5-phosphate + NADPH + H+ (R03313, EC 1.2.1.41). Catalysed by glutamate-5-semialdehyde dehydrogenase: JFL75_01665.
  N-Acetyl-L-glutamate 5-semialdehyde <=> N-Acetyl-L-glutamate 5-phosphate. N-Acetyl-L-glutamate 5-semialdehyde + Orthophosphate + NADP+ <=> N-Acetyl-L-glutamate 5-phosphate + NADPH + H+ (R03443, EC 1.2.1.38). Catalysed by N-acetyl-gamma-glutamyl-phosphate reductase: argC (JFL75_20195).
  S-Adenosylmethioninamine + Putrescine <=> Spermidine. S-Adenosylmethioninamine + Putrescine <=> 5'-Methylthioadenosine + Spermidine (R01920, EC 2.5.1.16). Catalysed by spermidine synthase: speE (JFL75_00735).
  sn-Glycerol 3-phosphate <=> Glycerone phosphate. sn-Glycerol 3-phosphate + NAD+ <=> Glycerone phosphate + NADH + H+ (R00842, EC 1.1.1.94). Catalysed by glycerol-3-phosphate dehydrogenase (NAD(P)+): JFL75_05635.
  sn-Glycerol 3-phosphate <=> Glycerone phosphate. sn-Glycerol 3-phosphate + NADP+ <=> Glycerone phosphate + NADPH + H+ (R00844, EC 1.1.1.94). Catalysed by glycerol-3-phosphate dehydrogenase (NAD(P)+): JFL75_05635.
  sn-Glycerol 3-phosphate <=> Glycerone phosphate. sn-Glycerol 3-phosphate + FAD <=> Glycerone phosphate + FADH2 (R00848, EC 1.1.5.3). Catalysed by glycerol-3-phosphate dehydrogenase: JFL75_00460, JFL75_00510, JFL75_16000, JFL75_18825.
  D-Ribulose 5-phosphate <=> D-Xylulose 5-phosphate (R01529, EC 5.1.3.1). Catalysed by ribulose-phosphate 3-epimerase: rpe (JFL75_14705).
  D-Fructose 6-phosphate <=> D-Fructose 1,6-bisphosphate. ATP + D-Fructose 6-phosphate <=> ADP + D-Fructose 1,6-bisphosphate (R00756, EC 2.7.1.11). Catalysed by 6-phosphofructokinase 1: JFL75_02310; ATP-dependent phosphofructokinase / diphosphate-dependent phosphofructokinase: JFL75_20525.
  D-Fructose 1,6-bisphosphate <=> Glycerone phosphate + D-Glyceraldehyde 3-phosphate (R01068, EC 4.1.2.13). Catalysed by fructose-bisphosphate aldolase, class I: JFL75_16380; fructose-bisphosphate aldolase, class II: JFL75_01110, JFL75_04095, JFL75_10450.
  D-Glyceraldehyde 3-phosphate <=> Glycerone phosphate (R01015, EC 5.3.1.1). Catalysed by triosephosphate isomerase (TIM): tpiA (JFL75_10030).
  D-Glyceraldehyde 3-phosphate <=> 3-Phospho-D-glyceroyl phosphate. D-Glyceraldehyde 3-phosphate + Orthophosphate + NAD+ <=> 3-Phospho-D-glyceroyl phosphate + NADH + H+ (R01061, EC 1.2.1.12, 1.2.1.59). Catalysed by glyceraldehyde 3-phosphate dehydrogenase (phosphorylating): gap (JFL75_10020), gap (JFL75_11310); glyceraldehyde-3-phosphate dehydrogenase (NAD(P)+) (phosphorylating): JFL75_19805.
  D-Glyceraldehyde 3-phosphate <=> 3-Phospho-D-glyceroyl phosphate. D-Glyceraldehyde 3-phosphate + Orthophosphate + NADP+ <=> 3-Phospho-D-glyceroyl phosphate + NADPH + H+ (R01063, EC 1.2.1.59). Catalysed by glyceraldehyde-3-phosphate dehydrogenase (NAD(P)+) (phosphorylating): JFL75_19805.
  D-Glyceraldehyde 3-phosphate + D-Fructose 6-phosphate <=> D-Erythrose 4-phosphate + D-Xylulose 5-phosphate. D-Fructose 6-phosphate + D-Glyceraldehyde 3-phosphate <=> D-Erythrose 4-phosphate + D-Xylulose 5-phosphate (R01067, EC 2.2.1.1). Catalysed by transketolase: JFL75_00910, JFL75_00915, JFL75_01605, JFL75_01610, tkt (JFL75_01715), JFL75_09050, JFL75_09055, JFL75_14435, JFL75_14440.
  D-Glyceraldehyde 3-phosphate + Sedoheptulose 7-phosphate <=> D-Xylulose 5-phosphate + D-Ribose 5-phosphate. Sedoheptulose 7-phosphate + D-Glyceraldehyde 3-phosphate <=> D-Ribose 5-phosphate + D-Xylulose 5-phosphate (R01641, EC 2.2.1.1). Catalysed by transketolase: JFL75_00910, JFL75_00915, JFL75_01605, JFL75_01610, tkt, JFL75_09050, JFL75_09055, JFL75_14435, JFL75_14440.
  D-Ribose 5-phosphate <=> 5-Phospho-alpha-D-ribose 1-diphosphate. ATP + D-Ribose 5-phosphate <=> AMP + 5-Phospho-alpha-D-ribose 1-diphosphate (R01049, EC 2.7.6.1). Catalysed by ribose-phosphate pyrophosphokinase: prs (JFL75_14675), prs (JFL75_17210).
  D-Ribose 5-phosphate <=> D-Ribulose 5-phosphate (R01056, EC 5.3.1.6). Catalysed by ribose 5-phosphate isomerase A: rpiA (JFL75_18680); ribose 5-phosphate isomerase B: JFL75_00905, JFL75_03030.
  D-Fructose 6-phosphate <=> D-Fructose 1,6-bisphosphate. Diphosphate + D-Fructose 6-phosphate <=> Orthophosphate + D-Fructose 1,6-bisphosphate (R00764, EC 2.7.1.90). Catalysed by diphosphate-dependent phosphofructokinase: JFL75_09790; ATP-dependent phosphofructokinase / diphosphate-dependent phosphofructokinase: JFL75_20525.
  2-Oxoadipate <=> Glutaryl-CoA. 2-Oxoadipate + CoA + NAD+ <=> Glutaryl-CoA + CO2 + NADH + H+ (R01933, EC 1.2.1.-). Catalysed by dihydrolipoyl dehydrogenase: lpdA.
  Indole <=> L-Tryptophan. L-Serine + Indole <=> L-Tryptophan + H2O (R00674, EC 4.2.1.20). Catalysed by tryptophan synthase beta chain: trpB.
  S-Adenosyl-L-methionine <=> S-Adenosylmethioninamine. S-Adenosyl-L-methionine + H+ <=> S-Adenosylmethioninamine + CO2 (R00178, EC 4.1.1.50). Catalysed by S-adenosylmethionine decarboxylase: speD (JFL75_00730).
  L-Arginine <=> Urea + L-Ornithine. L-Arginine + H2O <=> L-Ornithine + Urea (R00551, EC 3.5.3.1). Catalysed by arginase: rocF (JFL75_13305).
  Prephenate <=> 3-(4-Hydroxyphenyl)pyruvate. Prephenate + NAD+ <=> 3-(4-Hydroxyphenyl)pyruvate + CO2 + NADH + H+ (R01728, EC 1.3.1.12). Catalysed by prephenate dehydrogenase: JFL75_19665.
  Isocitrate <=> Oxalosuccinate. Isocitrate + NADP+ <=> Oxalosuccinate + NADPH + H+ (R01899, EC 1.1.1.42). Catalysed by isocitrate dehydrogenase: JFL75_16990.
  Oxalosuccinate <=> 2-Oxoglutarate. Oxalosuccinate <=> 2-Oxoglutarate + CO2 (R00268, EC 1.1.1.42). Catalysed by isocitrate dehydrogenase: JFL75_16990.
  (S)-Malate <=> Fumarate. (S)-Malate <=> Fumarate + H2O (R01082, EC 4.2.1.2). Catalysed by fumarate hydratase, class I: JFL75_15685.
  D-Glucose 1-phosphate <=> alpha-D-Glucose 6-phosphate (R00959, EC 5.4.2.2). Catalysed by phosphoglucomutase: JFL75_10220, JFL75_16710.
  alpha-D-Glucose 6-phosphate <=> beta-D-Glucose 6-phosphate (R02739, EC 5.3.1.9). Catalysed by glucose-6-phosphate isomerase: JFL75_16890.
  D-Glucono-1,5-lactone 6-phosphate <=> 6-Phospho-D-gluconate. D-Glucono-1,5-lactone 6-phosphate + H2O <=> 6-Phospho-D-gluconate (R02035, EC 3.1.1.31). Catalysed by 6-phosphogluconolactonase: JFL75_04385.
  6-Phospho-D-gluconate <=> D-Ribulose 5-phosphate. 6-Phospho-D-gluconate + NADP+ <=> D-Ribulose 5-phosphate + CO2 + NADPH + H+ (R01528, EC 1.1.1.44). Catalysed by 6-phosphogluconate dehydrogenase: gnd (JFL75_03240).
  6-Phospho-D-gluconate <=> D-Ribulose 5-phosphate. 6-Phospho-D-gluconate + NAD+ <=> D-Ribulose 5-phosphate + CO2 + NADH + H+ (R10221, EC 1.1.1.343). Catalysed by 6-phosphogluconate dehydrogenase: gnd.
  alpha-D-Glucose 6-phosphate <=> beta-D-Fructose 6-phosphate (R02740, EC 5.3.1.9). Catalysed by glucose-6-phosphate isomerase: JFL75_16890.
  alpha-D-Glucose 6-phosphate <=> D-Fructose 6-phosphate (R13199, EC 5.3.1.9). Catalysed by glucose-6-phosphate isomerase: JFL75_16890.
  D-Glucose 1-phosphate <=> D-Glucose 6-phosphate (R08639, EC 5.4.2.2). Catalysed by phosphoglucomutase: JFL75_10220, JFL75_16710.
  D-Glucose 6-phosphate <=> D-Glucose. ATP + D-Glucose <=> ADP + D-Glucose 6-phosphate (R00299, EC 2.7.1.1, 2.7.1.2). Catalysed by hexokinase: JFL75_08330; glucokinase: JFL75_00920.
  D-Glucose 6-phosphate <=> D-Fructose 6-phosphate (R00771, EC 5.3.1.9). Catalysed by glucose-6-phosphate isomerase: JFL75_16890.
  myo-Inositol <=> 2,4,6/3,5-Pentahydroxycyclohexanone. myo-Inositol + NAD+ <=> 2,4,6/3,5-Pentahydroxycyclohexanone + NADH + H+ (R01183, EC 1.1.1.18). Catalysed by myo-inositol 2-dehydrogenase / D-chiro-inositol 1-dehydrogenase: iolG (JFL75_19785).
  Starch <=> D-Glucose 1-phosphate. Starch + Orthophosphate <=> Amylose + D-Glucose 1-phosphate (R02111, EC 2.4.1.1). Catalysed by glycogen phosphorylase: glgP (JFL75_00415); 4-alpha-glucanotransferase: JFL75_05100; 4-alpha-glucanotransferase: JFL75_13510.
  Starch <=> Maltose + Dextrin. Starch <=> Dextrin + Maltose (R02112, EC 3.2.1.1). Catalysed by alpha-amylase: JFL75_19470.
  Maltodextrin <=> Maltose. Maltodextrin + H2O <=> Maltose (R11262, EC 3.2.1.1). Catalysed by alpha-amylase: JFL75_19470.
  alpha,alpha-Trehalose <=> D-Glucose. alpha,alpha-Trehalose + Orthophosphate <=> D-Glucose + beta-D-Glucose 1-phosphate (R02727, EC 2.4.1.64). Catalysed by alpha,alpha-trehalose phosphorylase: JFL75_16285.
  Succinate <=> Fumarate. Quinone + Succinate <=> Hydroquinone + Fumarate (R02164, EC 1.3.5.1). Catalysed by succinate dehydrogenase iron-sulfur subunit: JFL75_00465.
  Succinate <=> Fumarate. Fumarate + Coenzyme M + Coenzyme B <=> Succinate + Coenzyme M 7-mercaptoheptanoylthreonine-phosphate heterodisulfide (R10660, EC 1.3.4.1). Catalysed by fumarate reductase (CoM/CoB) subunit A: JFL75_16050.
  L-Threonine <=> Glycine. L-Threonine <=> Glycine + Acetaldehyde (R00751, EC 4.1.2.48). Catalysed by threonine aldolase: JFL75_08205.
  Hydroxychlorobactene <=> Hydroxychlorobactene glucoside (R07544). Catalysed by chlorobactene glucosyltransferase: JFL75_18570.
  1'-Hydroxy-gamma-carotene <=> 1'-Hydroxy-gamma-carotene glucoside (R07546). Catalysed by chlorobactene glucosyltransferase: JFL75_18570.
  Aminofructose 6-phosphate <=> Iminoerythrose 4-phosphate. Aminofructose 6-phosphate + D-Ribose 5-phosphate <=> Iminoerythrose 4-phosphate + Sedoheptulose 7-phosphate (R06590, EC 2.2.1.1). Catalysed by transketolase: JFL75_00910, JFL75_00915, JFL75_01605, JFL75_01610, tkt, JFL75_09050, JFL75_09055, JFL75_14435, JFL75_14440.
  AMP <=> ADP. ATP + AMP <=> 2 ADP (R00127, EC 2.7.4.3). Catalysed by adenylate kinase: JFL75_07675.
  IMP <=> 1-(5'-Phosphoribosyl)-5-formamido-4-imidazolecarboxamide. IMP + H2O <=> 1-(5'-Phosphoribosyl)-5-formamido-4-imidazolecarboxamide (R01127, EC 3.5.4.10). Catalysed by phosphoribosylaminoimidazolecarboxamide formyltransferase / IMP cyclohydrolase: purH (JFL75_06530).
  IMP <=> Xanthosine 5'-phosphate. IMP + NAD+ + H2O <=> Xanthosine 5'-phosphate + NADH + H+ (R01130, EC 1.1.1.205). Catalysed by IMP dehydrogenase: guaB (JFL75_05965).
  Xanthosine 5'-phosphate <=> Xanthosine. Xanthosine 5'-phosphate + H2O <=> Xanthosine + Orthophosphate (R02719, EC 3.1.3.5). Catalysed by 5'-nucleotidase: JFL75_19580; 5'/3'-nucleotidase: surE (JFL75_13750); 5'-nucleotidase / UDP-sugar diphosphatase: JFL75_03045, JFL75_04960, JFL75_09635, JFL75_15615.
  Xanthosine <=> Xanthine. Xanthosine + Orthophosphate <=> Xanthine + alpha-D-Ribose 1-phosphate (R02297, EC 2.4.2.1). Catalysed by purine-nucleoside phosphorylase: deoD (JFL75_18625).
  L-Asparagine <=> L-Aspartate. ATP + L-Aspartate + Ammonia <=> AMP + Diphosphate + L-Asparagine (R00483, EC 6.3.1.1). Catalysed by aspartate--ammonia ligase: asnA (JFL75_09250).
  L-Asparagine <=> L-Aspartate. L-Asparagine + H2O <=> L-Aspartate + Ammonia (R00485, EC 3.5.1.1). Catalysed by L-asparaginase: JFL75_07720; L-asparaginase / beta-aspartyl-peptidase: JFL75_09290.
  Ethanol <=> Acetaldehyde. Ethanol + NAD+ <=> Acetaldehyde + NADH + H+ (R00754, EC 1.1.1.1). Catalysed by alcohol dehydrogenase: JFL75_12690.
  5-Phosphoribosylamine <=> 5-Phospho-alpha-D-ribose 1-diphosphate. 5-Phosphoribosylamine + Diphosphate + L-Glutamate <=> L-Glutamine + 5-Phospho-alpha-D-ribose 1-diphosphate + H2O (R01072, EC 2.4.2.14). Catalysed by amidophosphoribosyltransferase: purF (JFL75_06545).
  L-Leucine <=> 4-Methyl-2-oxopentanoate. L-Leucine + 2-Oxoglutarate <=> 4-Methyl-2-oxopentanoate + L-Glutamate (R01090, EC 2.6.1.42). Catalysed by branched-chain amino acid aminotransferase: ilvE.
  Butanoyl-CoA <=> Crotonoyl-CoA. Butanoyl-CoA + NAD+ <=> Crotonoyl-CoA + NADH + H+ (R01171, EC 1.3.1.44). Catalysed by enoyl-[acyl-carrier protein] reductase / trans-2-enoyl-CoA reductase (NAD+): JFL75_08880.
  alpha-D-Glucose <=> beta-D-Glucose (R01602, EC 5.1.3.3). Catalysed by aldose 1-epimerase: JFL75_14975.
  beta-D-Glucose <=> beta-D-Glucose 6-phosphate. ATP + beta-D-Glucose <=> ADP + beta-D-Glucose 6-phosphate (R01600, EC 2.7.1.1, 2.7.1.2). Catalysed by hexokinase: JFL75_08330; glucokinase: JFL75_00920.
  Apo-[acyl-carrier protein] <=> Acyl-carrier protein. CoA + Apo-[acyl-carrier protein] <=> Adenosine 3',5'-bisphosphate + Acyl-carrier protein (R01625, EC 2.7.8.7). Catalysed by holo-[acyl-carrier protein] synthase: JFL75_10915.
  alpha-D-Glucose <=> alpha-D-Glucose 6-phosphate. ATP + alpha-D-Glucose <=> ADP + alpha-D-Glucose 6-phosphate (R01786, EC 2.7.1.1, 2.7.1.2). Catalysed by hexokinase: JFL75_08330; glucokinase: JFL75_00920.
  N-Acetylornithine <=> N-Acetyl-L-glutamate 5-semialdehyde. N-Acetylornithine + 2-Oxoglutarate <=> N-Acetyl-L-glutamate 5-semialdehyde + L-Glutamate (R02283, EC 2.6.1.11). Catalysed by acetylornithine/N-succinyldiaminopimelate aminotransferase: JFL75_20180.
  Prunasin <=> Mandelonitrile. Prunasin + H2O <=> Mandelonitrile + D-Glucose (R02558, EC 3.2.1.21). Catalysed by beta-glucosidase: JFL75_16370, JFL75_18380; beta-glucosidase: JFL75_10170, JFL75_19620.
  Prunasin <=> Amygdalin. Prunasin + D-Glucose <=> Amygdalin + H2O (R02985, EC 3.2.1.21). Catalysed by beta-glucosidase: JFL75_16370, JFL75_18380; beta-glucosidase: JFL75_10170, JFL75_19620.
  5-Phosphoribosylamine <=> 5'-Phosphoribosylglycinamide. ATP + 5-Phosphoribosylamine + Glycine <=> ADP + Orthophosphate + 5'-Phosphoribosylglycinamide (R04144, EC 6.3.4.13). Catalysed by phosphoribosylamine---glycine ligase: purD (JFL75_06525).
  5'-Phosphoribosylglycinamide <=> 5'-Phosphoribosyl-N-formylglycinamide. 10-Formyltetrahydrofolate + 5'-Phosphoribosylglycinamide <=> Tetrahydrofolate + 5'-Phosphoribosyl-N-formylglycinamide (R04325, EC 2.1.2.2). Catalysed by phosphoribosylglycinamide formyltransferase 1: JFL75_02675, purN (JFL75_06535).
  5'-Phosphoribosyl-N-formylglycinamide <=> 2-(Formamido)-N1-(5'-phosphoribosyl)acetamidine. ATP + 5'-Phosphoribosyl-N-formylglycinamide + L-Glutamine + H2O <=> ADP + Orthophosphate + 2-(Formamido)-N1-(5'-phosphoribosyl)acetamidine + L-Glutamate (R04463, EC 6.3.5.3). Catalysed by phosphoribosylformylglycinamidine synthase: JFL75_05295.
  2-(Formamido)-N1-(5'-phosphoribosyl)acetamidine <=> Aminoimidazole ribotide. ATP + 2-(Formamido)-N1-(5'-phosphoribosyl)acetamidine <=> ADP + Orthophosphate + Aminoimidazole ribotide (R04208, EC 6.3.3.1). Catalysed by phosphoribosylformylglycinamidine cyclo-ligase: purM (JFL75_06540).
  5-Carboxyamino-1-(5-phospho-D-ribosyl)imidazole <=> 1-(5-Phospho-D-ribosyl)-5-amino-4-imidazolecarboxylate (R07405, EC 5.4.99.18). Catalysed by 5-(carboxyamino)imidazole ribonucleotide mutase: purE (JFL75_06555).
  1-(5-Phospho-D-ribosyl)-5-amino-4-imidazolecarboxylate <=> 1-(5'-Phosphoribosyl)-5-amino-4-(N-succinocarboxamide)-imidazole. ATP + 1-(5-Phospho-D-ribosyl)-5-amino-4-imidazolecarboxylate + L-Aspartate <=> ADP + Orthophosphate + 1-(5'-Phosphoribosyl)-5-amino-4-(N-succinocarboxamide)-imidazole (R04591, EC 6.3.2.6). Catalysed by phosphoribosylaminoimidazole-succinocarboxamide synthase: JFL75_06550.
  1-(5'-Phosphoribosyl)-5-amino-4-(N-succinocarboxamide)-imidazole <=> 1-(5'-Phosphoribosyl)-5-amino-4-imidazolecarboxamide. 1-(5'-Phosphoribosyl)-5-amino-4-(N-succinocarboxamide)-imidazole <=> Fumarate + 1-(5'-Phosphoribosyl)-5-amino-4-imidazolecarboxamide (R04559, EC 4.3.2.2). Catalysed by adenylosuccinate lyase: JFL75_05960.
  1-(5'-Phosphoribosyl)-5-amino-4-imidazolecarboxamide <=> 1-(5'-Phosphoribosyl)-5-formamido-4-imidazolecarboxamide. 10-Formyltetrahydrofolate + 1-(5'-Phosphoribosyl)-5-amino-4-imidazolecarboxamide <=> Tetrahydrofolate + 1-(5'-Phosphoribosyl)-5-formamido-4-imidazolecarboxamide (R04560, EC 2.1.2.3). Catalysed by phosphoribosylaminoimidazolecarboxamide formyltransferase / IMP cyclohydrolase: purH.
  UDP-glucose <=> D-Glucose 1-phosphate. UTP + D-Glucose 1-phosphate <=> Diphosphate + UDP-glucose (R00289, EC 2.7.7.9). Catalysed by UTP--glucose-1-phosphate uridylyltransferase: JFL75_20350.
  D-Fructose <=> D-Fructose 6-phosphate. ATP + D-Fructose <=> ADP + D-Fructose 6-phosphate (R00760, EC 2.7.1.1, 2.7.1.4). Catalysed by hexokinase: JFL75_08330; fructokinase: JFL75_09185.
  Sucrose <=> D-Fructose. Sucrose + H2O <=> D-Fructose + D-Glucose (R00801, EC 3.2.1.26). Catalysed by beta-fructofuranosidase: JFL75_10980.
  Enzyme N6-(dihydrolipoyl)lysine + NAD+ <=> Enzyme N6-(lipoyl)lysine + NADH + H+ (R07618, EC 1.8.1.4). Catalysed by dihydrolipoyl dehydrogenase: lpdA.

Other genes on the map
  JFL75_11385: pyruvate, phosphate dikinase [K01006; EC 2.7.9.1]
  ppdK (JFL75_13635): pyruvate, phosphate dikinase [K01006; EC 2.7.9.1]

The pathway described above: Biosynthesis of secondary metabolites - Breznakiella homolactica
KEGG pathway bhc01110

Modules complete in this genome
  Valine/isoleucine biosynthesis, pyruvate => valine / 2-oxobutanoate => isoleucine (M00019)
  Cysteine biosynthesis, serine => cysteine (M00021)
  Shikimate pathway, phosphoenolpyruvate + erythrose-4P => chorismate (M00022)
  Threonine biosynthesis, aspartate => homoserine => threonine (M00018)
  Leucine biosynthesis, 2-oxoisovalerate => 2-oxoisocaproate (M00432)
